AGORA2 Acinetobacter lwoffii NCTC 5866: D-Arginine and D-ornithine metabolism
Organism: Acinetobacter lwoffii NCTC 5866
3 reactions and 3 genes.

1. Ornithine racemase
   Ornithine <-> D-ornithinium(1+)  (cytosol)
   Genes: P800_RS09305 or P800_RS11580

2. D-threo-2,4-diaminopentanoate:NAD+ oxidoreductase (deaminating)
   2,4-Diaminopentanoate + H2O + NAD+ <-> 2-Amino-4-oxopentanoate + H+ + NADH + Ammonium  (cytosol)
   Genes: PYW33_RS10070 [WP_004646483.1]

3. D-threo-2,4-diaminopentanoate:NADP+ oxidoreductase(phosphorylating)
   2,4-Diaminopentanoate + H2O + NADP+ <-> 2-Amino-4-oxopentanoate + H+ + NADPH + Ammonium  (cytosol)
   Genes: PYW33_RS10070 [WP_004646483.1]